Eubacterium_rectale (ChildrenGutMicrobialGEMs): Phenylalanine, tyrosine and tryptophan biosynthesis
Organism: an organism that the file does not name
18 reactions.

reaction | equation | compartment | EC | gene rule | PMID
rxn01332: Phosphoenolpyruvate:D-erythrose-4-phosphate | H2O + Phosphoenolpyruvate + D-Erythrose4-phosphate <=> H+ + Phosphate + DAHP | cytosol | 2.5.1.54 | - | -
rxn02212: 2-Dehydro-3-deoxy-D-arabino-heptonate 7-phosphate phosphate-lyase | DAHP <=> H+ + Phosphate + 5-Dehydroquinate | cytosol | 4.2.3.4 | - | -
rxn02213: 3-Dehydroquinate hydro-lyase | 5-Dehydroquinate <=> H2O + 3-Dehydroshikimate | cytosol | 4.2.1.10 | - | -
rxn01740: Shikimate:NADP+ 5-oxidoreductase | NADP + Shikimate <=> H+ + NADPH + 3-Dehydroshikimate | cytosol | 1.1.1.25 | - | -
rxn01270: L-Aspartate:2-oxoglutarate aminotransferase | Oxaloacetate + Pretyrosine <=> L-Aspartate + Prephenate | cytosol | 2.6.1.57 | - | -
rxn01000: Prephenate hydro-lyase (decarboxylating) | H+ + Prephenate => CO2 + H2O + Phenylpyruvate | cytosol | 4.2.1.51 | - | -
rxn01269: Prephenate:NADP+ oxidoreductase(decarboxylating) | NADP + Prephenate => CO2 + NADPH + p-hydroxyphenylpyruvate | cytosol | 1.3.1.13 | - | -
rxn01268: Prephenate:NAD+ oxidoreductase(decarboxylating) | NAD + Prephenate => CO2 + NADH + p-hydroxyphenylpyruvate | cytosol | 1.3.1.12 | - | -
rxn01739: ATP:shikimate 3-phosphotransferase | ATP + Shikimate <=> ADP + 3-phosphoshikimate | cytosol | 2.7.1.71 | - | -
rxn02476: Phosphoenolpyruvate:3-phosphoshikimate | Phosphoenolpyruvate + 3-phosphoshikimate <=> H+ + Phosphate + 5-O--1-Carboxyvinyl-3-phosphoshikimate | cytosol | 2.5.1.19 | - | -
rxn01255: 5-O-(1-Carboxyvinyl)-3-phosphoshikimate phosphate-lyase | 5-O--1-Carboxyvinyl-3-phosphoshikimate <=> H+ + Phosphate + Chorismate | cytosol | 4.2.3.5 | - | -
rxn00726: Chorismate pyruvate-lyase (amino-accepting) | NH3 + Chorismate <=> H+ + H2O + Pyruvate + Anthranilate | cytosol | 4.1.3.27 | - | -
rxn00791: N-(5-Phospho-D-ribosyl)anthranilate:pyrophosphate | PPi + N-5-phosphoribosyl-anthranilate <=> PRPP + Anthranilate | cytosol | 2.4.2.18 | - | -
rxn00727: Chorismate pyruvate-lyase (amino-accepting) | L-Glutamine + Chorismate => H+ + L-Glutamate + Pyruvate + Anthranilate | cytosol | 4.1.3.27 | - | -
rxn02508: N-(5-Phospho-beta-D-ribosyl)anthranilate ketol-isomerase | N-5-phosphoribosyl-anthranilate <=> 1-(2-carboxyphenylamino)-1-deoxyribulose 5-phosphate | cytosol | 5.3.1.24 | - | -
rxn02507: 1-(2-Carboxyphenylamino)-1-deoxy-D-ribulose-5-phosphate | H+ + 1-(2-carboxyphenylamino)-1-deoxyribulose 5-phosphate <=> CO2 + H2O + Indoleglycerol phosphate | cytosol | 4.1.1.48 | - | -
rxn01682: (1S,2R)-1-C-(indol-3-yl)glycerol 3-phosphate | Indoleglycerol phosphate <=> Glyceraldehyde3-phosphate + indol | cytosol | 4.1.2.8 | - | -
rxn00474: L-Serine hydro-lyase (adding indoleglycerol-phosphate) | L-Serine + indol => H2O + L-Tryptophan | cytosol | 4.2.1.122 | - | -